A KEGG organism pathway
Organism: Actinomyces radicidentis (Prokaryotes > Bacteria > Actinomycetota > Actinomyces)
The steps and any description are KEGG's general ones. This genome's genes are matched to them by orthology.

Reaction sequence 1
(1) Pyruvate => (S)-2-Acetolactate. (S)-2-Acetolactate + CO2 <=> 2 Pyruvate (R00226, EC 2.2.1.6). Catalysed by acetolactate synthase I/II/III large subunit: AXF14_00365; acetolactate synthase I/III small subunit: AXF14_00360.
(2) (S)-2-Acetolactate <=> 3-Hydroxy-3-methyl-2-oxobutanoic acid (R05071, EC 1.1.1.86). Catalysed by ketol-acid reductoisomerase: AXF14_00355.
(3) 3-Hydroxy-3-methyl-2-oxobutanoic acid => (R)-2,3-Dihydroxy-3-methylbutanoate. (R)-2,3-Dihydroxy-3-methylbutanoate + NADP+ <=> 3-Hydroxy-3-methyl-2-oxobutanoic acid + NADPH + H+ (R04440, EC 1.1.1.86). Catalysed by ketol-acid reductoisomerase: AXF14_00355.
* Alternative to steps 2-3: (S)-2-Acetolactate => (R)-2,3-Dihydroxy-3-methylbutanoate. (R)-2,3-Dihydroxy-3-methylbutanoate + NADP+ <=> (S)-2-Acetolactate + NADPH + H+ (R04439, EC 1.1.1.86). Catalysed by ketol-acid reductoisomerase: AXF14_00355.
(4) (R)-2,3-Dihydroxy-3-methylbutanoate => 3-Methyl-2-oxobutanoic acid. (R)-2,3-Dihydroxy-3-methylbutanoate <=> 3-Methyl-2-oxobutanoic acid + H2O (R04441, EC 4.2.1.9). Catalysed by dihydroxy-acid dehydratase: AXF14_02785.
(5) 3-Methyl-2-oxobutanoic acid <=> L-Valine. L-Valine + 2-Oxoglutarate <=> 3-Methyl-2-oxobutanoic acid + L-Glutamate (R01214, EC 2.6.1.42). Catalysed by branched-chain amino acid aminotransferase: AXF14_00325.
(6) New starting compound: 2-Oxobutanoate => (S)-2-Aceto-2-hydroxybutanoate. Pyruvate + 2-Oxobutanoate <=> (S)-2-Aceto-2-hydroxybutanoate + CO2 (R08648, EC 2.2.1.6). Catalysed by acetolactate synthase I/II/III large subunit: AXF14_00365; acetolactate synthase I/III small subunit: AXF14_00360.
(7) (S)-2-Aceto-2-hydroxybutanoate <=> (R)-3-Hydroxy-3-methyl-2-oxopentanoate (R05069, EC 1.1.1.86). Catalysed by ketol-acid reductoisomerase: AXF14_00355.
(8) (R)-3-Hydroxy-3-methyl-2-oxopentanoate => (R)-2,3-Dihydroxy-3-methylpentanoate. (R)-2,3-Dihydroxy-3-methylpentanoate + NADP+ <=> (R)-3-Hydroxy-3-methyl-2-oxopentanoate + NADPH + H+ (R05068, EC 1.1.1.86). Catalysed by ketol-acid reductoisomerase: AXF14_00355.
(9) (R)-2,3-Dihydroxy-3-methylpentanoate => (S)-3-Methyl-2-oxopentanoic acid. (R)-2,3-Dihydroxy-3-methylpentanoate <=> (S)-3-Methyl-2-oxopentanoic acid + H2O (R05070, EC 4.2.1.9). Catalysed by dihydroxy-acid dehydratase: AXF14_02785.
(10) (S)-3-Methyl-2-oxopentanoic acid <=> L-Isoleucine. L-Isoleucine + 2-Oxoglutarate <=> (S)-3-Methyl-2-oxopentanoic acid + L-Glutamate (R02199, EC 2.6.1.42). Catalysed by branched-chain amino acid aminotransferase: AXF14_00325.

Reaction sequence 2
(1) L-Glutamate => N-Acetyl-L-glutamate. Acetyl-CoA + L-Glutamate <=> CoA + N-Acetyl-L-glutamate (R00259, EC 2.3.1.1). Catalysed by amino-acid N-acetyltransferase: AXF14_06925; glutamate N-acetyltransferase / amino-acid N-acetyltransferase: AXF14_09445.
(2) N-Acetyl-L-glutamate => N-Acetyl-L-glutamate 5-phosphate. ATP + N-Acetyl-L-glutamate <=> ADP + N-Acetyl-L-glutamate 5-phosphate (R02649, EC 2.7.2.8). Catalysed by acetylglutamate kinase: AXF14_09450.
(3) N-Acetyl-L-glutamate 5-phosphate => N-Acetyl-L-glutamate 5-semialdehyde. N-Acetyl-L-glutamate 5-semialdehyde + Orthophosphate + NADP+ <=> N-Acetyl-L-glutamate 5-phosphate + NADPH + H+ (R03443, EC 1.2.1.38). Catalysed by N-acetyl-gamma-glutamyl-phosphate reductase: AXF14_09440.
(4) N-Acetyl-L-glutamate 5-semialdehyde => N-Acetylornithine. N-Acetylornithine + 2-Oxoglutarate <=> N-Acetyl-L-glutamate 5-semialdehyde + L-Glutamate (R02283, EC 2.6.1.11). Catalysed by acetylornithine/N-succinyldiaminopimelate aminotransferase: argD (AXF14_09455).
(5) N-Acetylornithine => L-Ornithine. N-Acetylornithine + L-Glutamate <=> L-Ornithine + N-Acetyl-L-glutamate (R02282, EC 2.3.1.35). Catalysed by glutamate N-acetyltransferase / amino-acid N-acetyltransferase: AXF14_09445.

Reaction sequence 3
(1) 3-Methyl-2-oxobutanoic acid + Acetyl-CoA => alpha-Isopropylmalate. alpha-Isopropylmalate + CoA <=> Acetyl-CoA + 3-Methyl-2-oxobutanoic acid + H2O (R01213, EC 2.3.3.13). Catalysed by 2-isopropylmalate synthase: AXF14_00320, AXF14_11745.
(2) alpha-Isopropylmalate => (2R,3S)-3-Isopropylmalate. alpha-Isopropylmalate <=> 2-Isopropylmaleate + H2O (R03968, EC 4.2.1.33). Catalysed by 3-isopropylmalate/(R)-2-methylmalate dehydratase large subunit: AXF14_12550; 3-isopropylmalate/(R)-2-methylmalate dehydratase small subunit: AXF14_12545. Then: (2R,3S)-3-Isopropylmalate <=> 2-Isopropylmaleate + H2O (R04001, EC 4.2.1.33). Catalysed by 3-isopropylmalate/(R)-2-methylmalate dehydratase large subunit: AXF14_12550; 3-isopropylmalate/(R)-2-methylmalate dehydratase small subunit: AXF14_12545.
(3) (2R,3S)-3-Isopropylmalate => 4-Methyl-2-oxopentanoate. (2R,3S)-3-Isopropylmalate + NAD+ <=> (2S)-2-Isopropyl-3-oxosuccinate + NADH + H+ (R04426, EC 1.1.1.85). Catalysed by 3-isopropylmalate dehydrogenase: AXF14_00350. Then: 4-Methyl-2-oxopentanoate + CO2 <=> (2S)-2-Isopropyl-3-oxosuccinate (R01652). Non-enzymatic.

Reaction sequence 4 (genes listed for only part of it)
(1) Oxaloacetate + Acetyl-CoA => Citrate. Reaction R00351. No gene is listed for this step.
(2) Citrate => Isocitrate. Citrate <=> cis-Aconitate + H2O (R01325, EC 4.2.1.3). Catalysed by aconitate hydratase: acnA (AXF14_11445). Then: Isocitrate <=> cis-Aconitate + H2O (R01900, EC 4.2.1.3). Catalysed by aconitate hydratase: acnA. Alternatively: Citrate <=> Isocitrate (R01324, EC 4.2.1.3). Catalysed by aconitate hydratase: acnA.
(3) Isocitrate => 2-Oxoglutarate. Isocitrate + NADP+ <=> Oxalosuccinate + NADPH + H+ (R01899, EC 1.1.1.42). Catalysed by isocitrate dehydrogenase: AXF14_01235. Then: Oxalosuccinate <=> 2-Oxoglutarate + CO2 (R00268, EC 1.1.1.42). Catalysed by isocitrate dehydrogenase: AXF14_01235. Alternatively: Isocitrate + NADP+ <=> 2-Oxoglutarate + CO2 + NADPH + H+ (R00267, EC 1.1.1.42). Catalysed by isocitrate dehydrogenase: AXF14_01235.

Reaction sequence 5 (genes listed for only part of it)
(1) Pyruvate => (R)-2-Methylmalate. Reaction R07399. No gene is listed for this step.
(2) (R)-2-Methylmalate => 2-Methylmaleate. (R)-2-Methylmalate <=> 2-Methylmaleate + H2O (R03896, EC 4.2.1.35). Catalysed by 3-isopropylmalate/(R)-2-methylmalate dehydratase large subunit: AXF14_12550; 3-isopropylmalate/(R)-2-methylmalate dehydratase small subunit: AXF14_12545.
(3) 2-Methylmaleate => D-erythro-3-Methylmalate. 2-Methylmaleate + H2O <=> D-erythro-3-Methylmalate (R03898, EC 4.2.1.35). Catalysed by 3-isopropylmalate/(R)-2-methylmalate dehydratase large subunit: AXF14_12550; 3-isopropylmalate/(R)-2-methylmalate dehydratase small subunit: AXF14_12545.
(4) D-erythro-3-Methylmalate => 2-Oxobutanoate. 2-Oxobutanoate + CO2 + NADH + H+ <=> D-erythro-3-Methylmalate + NAD+ (R00994, EC 1.1.1.85). Catalysed by 3-isopropylmalate dehydrogenase: AXF14_00350.

Further reactions
* L-Aspartate => 4-Phospho-L-aspartate. ATP + L-Aspartate <=> ADP + 4-Phospho-L-aspartate (R00480, EC 2.7.2.4). Catalysed by aspartate kinase: AXF14_05340.
* 4-Phospho-L-aspartate => L-Aspartate 4-semialdehyde. L-Aspartate 4-semialdehyde + Orthophosphate + NADP+ <=> 4-Phospho-L-aspartate + NADPH + H+ (R02291, EC 1.2.1.11). Catalysed by aspartate-semialdehyde dehydrogenase: AXF14_05345.
* Links 2-Oxoglutarate + L-Phenylalanine and L-Glutamate + Phenylpyruvate. L-Phenylalanine + 2-Oxoglutarate <=> Phenylpyruvate + L-Glutamate (R00694, EC 2.6.1.1). Catalysed by aspartate aminotransferase: AXF14_07095.
* Links 2-Oxoglutarate + L-Tyrosine and L-Glutamate + 3-(4-Hydroxyphenyl)pyruvate. L-Tyrosine + 2-Oxoglutarate <=> 3-(4-Hydroxyphenyl)pyruvate + L-Glutamate (R00734, EC 2.6.1.1). Catalysed by aspartate aminotransferase: AXF14_07095.
* 2-Oxoglutarate => Succinyl-CoA. 2-Oxoglutarate + CoA + NAD+ <=> Succinyl-CoA + CO2 + NADH + H+ (R08549, EC 1.2.1.105). Catalysed by dihydrolipoyl dehydrogenase: AXF14_10010; multifunctional 2-oxoglutarate metabolism enzyme: kgd (AXF14_01190).
* 2-Oxoadipate => Glutaryl-CoA. 2-Oxoadipate + CoA + NAD+ <=> Glutaryl-CoA + CO2 + NADH + H+ (R01933, EC 1.2.1.-). Catalysed by dihydrolipoyl dehydrogenase: AXF14_10010.
* 2-Oxoadipate <=> L-2-Aminoadipate. L-2-Aminoadipate + 2-Oxoglutarate <=> 2-Oxoadipate + L-Glutamate (R01939, EC 2.6.1.39). Catalysed by 2-aminoadipate transaminase: AXF14_00210, AXF14_04755.
* Pyruvate => Acetyl-CoA. Pyruvate + CoA + NAD+ <=> Acetyl-CoA + CO2 + NADH + H+ (R00209, EC 1.2.1.104). Catalysed by pyruvate dehydrogenase E1 component: AXF14_09790; dihydrolipoyl dehydrogenase: AXF14_10010; pyruvate dehydrogenase E2 component (dihydrolipoyllysine-residue acetyltransferase): AXF14_10005.
* (S)-2-Acetolactate => (R)-Acetoin. (S)-2-Acetolactate <=> (R)-Acetoin + CO2 (R02948, EC 4.1.1.5). Catalysed by acetolactate decarboxylase: AXF14_05015.
* 3-Methyl-2-oxobutanoic acid => 2-Methylpropanoyl-CoA. 3-Methyl-2-oxobutanoic acid + CoA + NAD+ <=> 2-Methylpropanoyl-CoA + CO2 + NADH + H+ (R01210, EC 1.2.1.25). Catalysed by dihydrolipoyl dehydrogenase: AXF14_10010.
* 2-Oxobutanoate <=> (S)-2-Aminobutanoate. (S)-2-Aminobutanoate + 2-Oxoglutarate <=> 2-Oxobutanoate + L-Glutamate (R10991, EC 2.6.1.42). Catalysed by branched-chain amino acid aminotransferase: AXF14_00325.
* (S)-3-Methyl-2-oxopentanoic acid => (S)-2-Methylbutanoyl-CoA. (S)-3-Methyl-2-oxopentanoic acid + CoA + NAD+ <=> (S)-2-Methylbutanoyl-CoA + CO2 + NADH + H+ (R03171, EC 1.2.1.25). Catalysed by dihydrolipoyl dehydrogenase: AXF14_10010.
* Oxaloacetate <=> L-Aspartate. L-Aspartate + 2-Oxoglutarate <=> Oxaloacetate + L-Glutamate (R00355, EC 2.6.1.1). Catalysed by aspartate aminotransferase: AXF14_07095.
* alpha-Isopropylmalate => (2R,3S)-3-Isopropylmalate. (2R,3S)-3-Isopropylmalate <=> alpha-Isopropylmalate (R10170, EC 4.2.1.33). Catalysed by 3-isopropylmalate/(R)-2-methylmalate dehydratase large subunit: AXF14_12550; 3-isopropylmalate/(R)-2-methylmalate dehydratase small subunit: AXF14_12545.
* (2R,3S)-3-Isopropylmalate => 4-Methyl-2-oxopentanoate. (2R,3S)-3-Isopropylmalate + NAD+ <=> 4-Methyl-2-oxopentanoate + CO2 + NADH + H+ (R10052, EC 1.1.1.85). Catalysed by 3-isopropylmalate dehydrogenase: AXF14_00350.
* 4-Methyl-2-oxopentanoate <=> L-Leucine. L-Leucine + 2-Oxoglutarate <=> 4-Methyl-2-oxopentanoate + L-Glutamate (R01090, EC 2.6.1.42). Catalysed by branched-chain amino acid aminotransferase: AXF14_00325.
* 4-Methyl-2-oxopentanoate => 3-Methylbutanoyl-CoA. 4-Methyl-2-oxopentanoate + CoA + NAD+ <=> 3-Methylbutanoyl-CoA + CO2 + NADH + H+ (R01651, EC 1.2.1.25). Catalysed by dihydrolipoyl dehydrogenase: AXF14_10010.
* L-Alanine <=> Pyruvate. L-Alanine + Glyoxylate <=> Pyruvate + Glycine (R00369, EC 2.6.1.-). Catalysed by 2-aminoadipate transaminase: AXF14_00210, AXF14_04755.
* 2-(2'-Methylthio)ethylmalic acid <=> 3-(2'-Methylthio)ethylmalic acid (R08620, EC 4.2.1.170). Catalysed by 3-isopropylmalate/(R)-2-methylmalate dehydratase large subunit: AXF14_12550.
* Links 2-Oxo-5-methylthiopentanoic acid and Homomethionine. 2-Oxo-5-methylthiopentanoic acid + L-Amino acid <=> Homomethionine + 2-Oxo acid (R08622, EC 2.6.1.-). Catalysed by branched-chain amino acid aminotransferase: AXF14_00325.
* 2-(3'-Methylthio)propylmalic acid <=> 3-(3'-Methylthio)propylmalic acid (R08624, EC 4.2.1.170). Catalysed by 3-isopropylmalate/(R)-2-methylmalate dehydratase large subunit: AXF14_12550.
* Links 2-Oxo-6-methylthiohexanoic acid and Dihomomethionine. 2-Oxo-6-methylthiohexanoic acid + L-Amino acid <=> Dihomomethionine + 2-Oxo acid (R08626, EC 2.6.1.-). Catalysed by branched-chain amino acid aminotransferase: AXF14_00325.
* 2-(4'-Methylthio)butylmalic acid <=> 3-(4'-Methylthio)butylmalic acid (R08628, EC 4.2.1.170). Catalysed by 3-isopropylmalate/(R)-2-methylmalate dehydratase large subunit: AXF14_12550.
* 2-(5'-Methylthio)pentylmalic acid <=> 3-(5'-Methylthio)pentylmalic acid (R08634, EC 4.2.1.170). Catalysed by 3-isopropylmalate/(R)-2-methylmalate dehydratase large subunit: AXF14_12550.
* 2-(6'-Methylthio)hexylmalic acid <=> 3-(6'-Methylthio)hexylmalic acid (R08641, EC 4.2.1.170). Catalysed by 3-isopropylmalate/(R)-2-methylmalate dehydratase large subunit: AXF14_12550.
* 2-(7'-Methylthio)heptylmalic acid <=> 3-(7'-Methylthio)heptylmalic acid (R08645, EC 4.2.1.170). Catalysed by 3-isopropylmalate/(R)-2-methylmalate dehydratase large subunit: AXF14_12550.

Name of this pathway: 2-Oxocarboxylic acid metabolism - Actinomyces radicidentis
KEGG pathway ard01210
Class: Pathway map

2-Oxocarboxylic acids, also called 2-oxo acids and alpha-keto acids, are the most elementary set of metabolites that includes pyruvate (2-oxopropanoate), 2-oxobutanoate, oxaloacetate (2-oxosuccinate) and 2-oxoglutarate. This diagram illustrates the architecture of chain extension and modification reaction modules for 2-oxocarboxylic acids. The chain extension module RM001 is a tricarboxylic pathway where acetyl-CoA derived carbon is used to extend the chain length by one. The chain modification modules RM002 (including RM032) and RM033, together with a reductive amination step (RC00006 or RC00036), generate basic and branched-chain amino acids, respectively. The modification module RM030 is used in the biosynthesis of glucosinolates, a class of plant secondary metabolites, for conversion to oxime followed by addition of thio-glucose moiety. Furthermore, the chain extension from 2-oxoadipate to 2-oxosuberate is followed by coenzyme B biosynthesis in methonogenic archaea.

Modules complete in this genome
* Valine/isoleucine biosynthesis, pyruvate => valine / 2-oxobutanoate => isoleucine (M00019)
* Ornithine biosynthesis, glutamate => ornithine (M00028)
* Citrate cycle, second carbon oxidation, 2-oxoglutarate => oxaloacetate (M00011)
* Leucine biosynthesis, 2-oxoisovalerate => 2-oxoisocaproate (M00432)
* Pyruvate oxidation, pyruvate => acetyl-CoA (M00307)
